One subsystem of 378_genome (pavan-kumar-s/community_modelling), a genome-scale metabolic model of an organism or community that the file does not name: 26 reactions and 4 genes.

1. 2,5-dioxopentanoate:NADP+ 5-oxidoreductase, EC 1.2.1.26
   H2O + NADP + 2,5-Dioxopentanoate <=> 2 H+ + 2-Oxoglutarate + NADPH  (cytosol)
   Genes: NODE_1_2214912_2216345

2. Acetaldehyde:NAD+ oxidoreductase, EC 1.2.1.3, 1.1.1.70
   H2O + NAD + Acetaldehyde => 2 H+ + NADH + Acetate  (cytosol)
   Genes: NODE_1_2214912_2216345

3. Acetate:CoA ligase (AMP-forming), EC 6.2.1.1
   ATP + CoA + Acetate => H+ + AMP + PPi + Acetyl-CoA  (cytosol)
   Genes: NODE_1_2309954_2311588

4. ATP:acetate adenylyltransferase, EC 6.2.1.1
   ATP + Acetate => PPi + Acetyl adenylate  (cytosol)
   Genes: NODE_1_2309954_2311588

5. acetyl adenylate:CoA acetyltransferase, EC 6.2.1.1
   CoA + Acetyl adenylate => H+ + AMP + Acetyl-CoA  (cytosol)
   Genes: NODE_1_2309954_2311588

6. 3-aminopropanal:NAD+ oxidoreductase, EC 1.2.1.19, 1.5.1.35
   2 H+ + NADH + beta-Alanine <=> H2O + NAD + 3-Aminopropanal  (cytosol)
   Genes: NODE_1_2214912_2216345

7. D-Glyceraldehyde:NAD+ oxidoreductase, EC 1.2.1.3, 1.1.1.70
   H2O + NAD + D-Glyceraldehyde => 2 H+ + NADH + Glycerate  (cytosol)
   Genes: NODE_1_2214912_2216345

8. 4-Aminobutyraldehyde:NAD+ oxidoreductase, EC 1.2.1.3, 1.1.1.70
   H2O + NADP + 4-Aminobutanal => 2 H+ + NADPH + GABA  (cytosol)
   Genes: NODE_1_2214912_2216345

9. 4-aminobutanal:NAD+ 1-oxidoreductase, EC 1.2.1.19, 1.5.1.35
   H2O + NAD + 4-Aminobutanal => 2 H+ + NADH + GABA  (cytosol)
   Genes: NODE_1_2214912_2216345

10. Indole-3-acetaldehyde:NAD+ oxidoreductase, EC 1.2.1.3, 1.1.1.70
   H2O + NAD + Indoleacetaldehyde <=> 2 H+ + NADH + Indoleacetate  (cytosol)
   Genes: NODE_1_2214912_2216345

11. 2-Propyn-1-al:NAD+ oxidoreductase, EC 1.2.1.3, 1.1.1.70
   H2O + NAD + 2-Propyn-1-al <=> 2 H+ + NADH + Propynoate  (cytosol)
   Genes: NODE_1_2214912_2216345

12. D-Glucuronolactone:NAD+ oxidoreductase, EC 1.2.1.3, 1.1.1.70
   2 H2O + NAD + Glucurone => 3 H+ + NADH + D-Glucarate  (cytosol)
   Genes: NODE_1_2214912_2216345

13. 4-Trimethylammoniobutanal:NAD+ 1-oxidoreductase, EC 1.2.1.47
   H2O + NAD + 4-Trimethylammoniobutanal <=> 2 H+ + NADH + gamma-butyrobetaine  (cytosol)
   Genes: NODE_1_2214930_2216351

14. 3,4-Dihydroxyphenylacetaldehyde:NAD+ oxidoreductase, EC 1.2.1.29
   H2O + NAD + Protocatechuatealdehyde <=> 2 H+ + NADH + Homoprotocatechuate  (cytosol)
   Genes: NODE_1_2214897_2216339

15. (S)-Methylmalonate semialdehyde:NAD+ oxidoreductase, EC 1.2.1.3, 1.1.1.70
   H2O + NAD + 3-Oxo-2-methylpropanoate <=> 2 H+ + NADH + Methylmalonate  (cytosol)
   Genes: NODE_1_2214912_2216345

16. Imidazole acetaldehyde:NAD+ oxidoreductase, EC 1.2.1.3, 1.1.1.70
   H2O + NAD + Imidazole acetaldehyde <=> 2 H+ + NADH + 4-Imidazoleacetate  (cytosol)
   Genes: NODE_1_2214912_2216345

17. 3alpha,7alpha-Dihydroxy-5beta-cholestan-26-al:NAD+ oxidoreductase, EC 1.2.1.3, 1.1.1.70
   H2O + NAD + 3alpha,7alpha-Dihydroxy-5beta-cholestan-26-al <=> 2 H+ + NADH + 3alpha,7alpha-Dihydroxy-5beta-cholestanate  (cytosol)
   Genes: NODE_1_2214912_2216345

18. 3,4-Dihydroxymandelaldehyde:NAD+ oxidoreductase, EC 1.2.1.3, 1.1.1.70
   H2O + NAD + 3,4-Dihydroxymandelaldehyde <=> 2 H+ + NADH + Dihydroxymandelic acid  (cytosol)
   Genes: NODE_1_2214912_2216345

19. 3-Methoxy-4-hydroxyphenylglycolaldehyde:NAD+ oxidoreductase, EC 1.2.1.3, 1.1.1.70
   H2O + NAD + 3-Methoxy-4-hydroxyphenylglycolaldehyde <=> 2 H+ + NADH + Vanillylmandelic acid  (cytosol)
   Genes: NODE_1_2214912_2216345

20. 5-Hydroxyindoleacetaldehyde:NAD+ oxidoreductase, EC 1.2.1.3, 1.1.1.70
   H2O + NAD + 5-Hydroxyindoleacetaldehyde <=> 2 H+ + NADH + 5-Hydroxyindoleacetate  (cytosol)
   Genes: NODE_1_2214912_2216345

21. N4-Acetylaminobutanal:NAD+ oxidoreductase, EC 1.2.1.3, 1.1.1.70
   H2O + NAD + N4-Acetylaminobutanal <=> 2 H+ + NADH + 4-Acetamidobutanoate  (cytosol)
   Genes: NODE_1_2214912_2216345

22. Chloroacetaldehyde:NAD+ oxidoreductase, EC 1.2.1.3, 1.1.1.70
   H2O + NAD + 2-Chloroethanal <=> 2 H+ + NADH + Chloroacetic acid  (cytosol)
   Genes: NODE_1_2214912_2216345

23. Aldehyde:NAD+ oxidoreductase, EC 1.2.1.3, 1.1.1.70
   H2O + NAD + Perillaldehyde <=> 2 H+ + NADH + Perillic acid  (cytosol)
   Genes: NODE_1_2214912_2216345

24. 1-octanal dehydrogenase (NAD+), EC 1.2.1.3, 1.1.1.70
   H2O + NAD + octanal <=> 2 H+ + NADH + octanoate  (cytosol)
   Genes: NODE_1_2214912_2216345

25. fatty aldehyde dehydrogenase, EC 1.2.1.3, 1.1.1.70
   H2O + NAD + 1-Octanal <=> 2 H+ + NADH + octanoate  (cytosol)
   Genes: NODE_1_2214912_2216345

26. 3-Butyn-1-al:NAD+ oxidoreductase, EC 1.2.1.3, 1.1.1.70
   H2O + NAD + 3-Butyn-1-al <=> 2 H+ + NADH + 3-Butynoate  (cytosol)
   Genes: NODE_1_2214912_2216345

Genes: NODE_1_2309954_2311588, NODE_1_2214912_2216345, NODE_1_2214930_2216351, NODE_1_2214897_2216339

Subsystem: ethanol degradation II